methylaspartate cycle in Pseudoflavonifractor capillosus ATCC 29799
Subsystem of Generated by homology with MetaCyc database (JunGeng/Microbiota-D3), a genome-scale metabolic model of Pseudoflavonifractor capillosus ATCC 29799. It holds 3 reactions and 4 genes.

reaction | equation | compartment | EC | gene rule | PMID
FUMHYDR-RXN: fumarase;fumarate hydratase;fumarase C;fumarase A;fumarase B | (S)-malate <=> fumarate + H2O | system | 4.2.1.2 | WP_006572842.1 | -
CITSYN-RXN: citrate synthase | acetyl-CoA + oxaloacetate + H2O => citrate + CoA + H+ | system | 2.3.3.16, 2.3.3.1 | WP_006573590.1 or WP_006574909.1 | -
ISOCITDEH-RXN: isocitrate dehydrogenase;NADP-dependent isocitrate dehydrogenase;NADP+-dependent isocitrate dehydrogenase | NADP+ + D-threo-isocitrate <=> 2-oxoglutarate + CO2 + NADPH | system | 1.1.1.42 | WP_006570619.1 | -